L-arginine degradation IX (arginine:pyruvate transaminase pathway) in an organism or community that the file does not name
Subsystem of metaCycRxns (SysBioChalmers/RAVEN), a genome-scale metabolic model of an organism or community that the file does not name. It holds 4 reactions.

reaction | equation | compartment | EC | gene rule | PMID
RXN-8956: L-arginine:pyruvate aminotransferase | L-Arginine + Pyruvate <-> 2-Oxo-5-guanidinopentanoate + L-Alanine | several | 2.6.1.84 | - | -
4.1.1.75-RXN: 2-oxo-5-Guanidinopentanoate carboxy-lyase | 2-Oxo-5-guanidinopentanoate + H+ -> CO2 + 4-Guanidinobutanal | several | 4.1.1.75 | - | -
1.2.1.54-RXN: 4-Guanidinobutanal:NAD+ 1-oxidoreductase | 4-Guanidinobutanal + NAD + H2O -> 4-Guanidinobutanoate + NADH + 2 H+ | several | 1.2.1.54 | - | -
GUANIDINOBUTYRASE-RXN: 4-Guanidinobutanoate amidinohydrolase | 4-Guanidinobutanoate + H2O -> GABA + Urea | several | 3.5.3.7 | - | -